One subsystem of Path2Models BMID000000140476, a genome-scale metabolic model of Shigella sonnei 53G: 16 reactions and 13 genes.
The model assigns no subsystems; reactions are grouped by the KEGG pathway of their KEGG reaction, so a group may be only a fragment of its pathway. Arrows are two-way because the pipeline did not curate directions.

reaction | equation | compartment | EC | gene rule | PMID
Acetyl-CoA:acetyl-CoA C-acetyltransferase | CoA + acetoacetyl-CoA(4-) <=> 2 acetyl-CoA(4-) | intracellular | 2.3.1.16, 2.3.1.9 | SSON53_13355 or SSON53_17545 | -
1-Deoxy-D-xylulose-5-phosphate pyruvate-lyase (carboxylating) | H(+) + pyruvate + D-glyceraldehyde 3-phosphate <=> CO(2) + 1-deoxy-D-xylulose 5-phosphate(2-) | intracellular | 2.2.1.7 | SSON53_02135 | -
1-Deoxy-D-xylulose-5-phosphate isomeroreductase | H(+) + NADPH + 1-deoxy-D-xylulose 5-phosphate(2-) <=> 2-C-methyl-D-erythritol 4-phosphate(2-) + NADP(+) | intracellular | 1.1.1.267 | SSON53_00990 | -
CTP: 2-C-Methyl-D-erythritol 4-phosphate cytidylyltransferase | H(+) + diphosphate(3-) + 4-CDP-2-C-methyl-D-erythritol(2-) <=> H(+) + 2-C-methyl-D-erythritol 4-phosphate(2-) + CTP(3-) | intracellular | 2.7.7.60 | SSON53_16990 | -
dimethyallyl diphosphate:NADP+ oxidoreductase | Dimethylallyl diphosphate + H2O + NADP(+) <=> H(+) + NADPH + 1-hydroxy-2-methyl-2-(E)-butenyl 4-diphosphate | intracellular | 1.17.1.2 | SSON53_00175 | -
(E)-4-hydroxy-3-methylbut-2-en-1-yl-diphosphate:oxidized ferredoxin oxidoreductase (hydrating) | H(+) + 2-C-methyl-D-erythritol 2,4-cyclic diphosphate(2-) + 2 reduced ferredoxin <=> 2 oxidized ferredoxin + H2O + 1-hydroxy-2-methyl-2-(E)-butenyl 4-diphosphate | intracellular | 1.17.7.1 | SSON53_15100 | -
R08210 | Dimethylallyl diphosphate + H2O + NAD(+) <=> H(+) + NADH(2-) + 1-hydroxy-2-methyl-2-(E)-butenyl 4-diphosphate | intracellular | 1.17.1.2 | SSON53_00175 | -
isopentenyl-diphosphate:NAD(P)+ oxidoreductase | H2O + NADP(+) + Isopentenyl diphosphate <=> H(+) + NADPH + 1-hydroxy-2-methyl-2-(E)-butenyl 4-diphosphate | intracellular | 1.17.1.2 | SSON53_00175 | -
isopentenyl-diphosphate:NAD+ oxidoreductase | H2O + NAD(+) + Isopentenyl diphosphate <=> H(+) + NADH(2-) + 1-hydroxy-2-methyl-2-(E)-butenyl 4-diphosphate | intracellular | 1.17.1.2 | SSON53_00175 | -
ATP:4-(Cytidine 5'-diphospho)-2-C-methyl-D-erythritol 2-phosphotransferase | H(+) + 4-CDP-2-C-methyl-D-erythritol 2-phosphate + ADP <=> 4-CDP-2-C-methyl-D-erythritol(2-) + ATP | intracellular | 2.7.1.148 | SSON53_11675 | -
2-Phospho-4-(cytidine 5'-diphospho)-2-C-methyl-D-erythritol CMP-lyase (cyclizing) | 4-CDP-2-C-methyl-D-erythritol 2-phosphate <=> 2-C-methyl-D-erythritol 2,4-cyclic diphosphate(2-) + CMP | intracellular | 4.6.1.12 | SSON53_16985 | -
Isopentenyl-diphosphate delta3-delta2-isomerase | Dimethylallyl diphosphate <=> Isopentenyl diphosphate | intracellular | 5.3.3.2 | SSON53_17745 | -
GPPSYN-RXN | Dimethylallyl diphosphate + Isopentenyl diphosphate <=> Geranyl diphosphate + diphosphate(3-) | intracellular | 2.5.1.1, 2.5.1.10, 2.5.1.29 | SSON53_02140 | -
Geranyl-diphosphate:isopentenyl-diphosphate geranyltrans-transferase | Geranyl diphosphate + Isopentenyl diphosphate <=> diphosphate(3-) + Farnesyl diphosphate | intracellular | 2.5.1.1, 2.5.1.10, 2.5.1.29 | SSON53_02140 | -
(2E,6E)-farnesyl-diphosphate:isopentenyl-diphosphate cistransferase (adding 8 isopentenyl units) | Farnesyl diphosphate + 8 Isopentenyl diphosphate <=> 8 diphosphate(3-) + Undecaprenyl diphosphate | intracellular | 2.5.1.31 | SSON53_00995 | -
(2E,6E)-farnesyl-diphosphate:isopentenyl-diphosphate farnesyltranstransferase (adding 5 isopentenyl units) | Farnesyl diphosphate + 5 Isopentenyl diphosphate <=> 5 diphosphate(3-) + all-trans-Octaprenyl diphosphate | intracellular | 2.5.1.90 | SSON53_19350 | -

Subsystem: Terpenoid backbone biosynthesis